Glutamate metabolism in an organism or community that the file does not name
Subsystem of CL_bin_4_pep (JianfengLiu1/Biohydrogen_GEMs_iMeta), a genome-scale metabolic model of an organism or community that the file does not name. It holds 5 reactions and 5 genes.
The model file names no subsystems; reactions are grouped by the subsystem or pathway that their identifiers have in BiGG, VMH, KEGG or MetaCyc, so a group may be only a fragment of its pathway.

reaction | equation | compartment | EC | gene rule | PMID
UDP N acetylglucosamine diphosphorylase | N-Acetyl-D-glucosamine 1-phosphate + H+ + UTP <-> Diphosphate + UDP-N-acetyl-D-galactosamine | cytosol | 2.7.7.23 | CL_bin_4_GM001555 | -
Glutamine synthetase | ATP + L-Glutamate + Ammonium -> ADP + L-Glutamine + H+ + Phosphate | cytosol | 6.3.1.2 | CL_bin_4_GM001170 | -
Glutaminase | L-Glutamine + H2O -> L-Glutamate + Ammonium | cytosol | 1.4.1.13, 1.4.7.1, 3.5.1.2, 3.5.1.38, 4.3.3.6, 6.3.4.2, 6.3.5.2, 6.3.5.4, 6.3.5.5 | CL_bin_4_GM001060 or CL_bin_4_GM001691 | -
Glutamate dehydrogenase  NAD | L-Glutamate + H2O + Nicotinamide adenine dinucleotide <-> 2-Oxoglutarate + H+ + Nicotinamide adenine dinucleotide - reduced + Ammonium | cytosol | 1.4.1.2, 1.4.1.3, 1.4.1.4 | CL_bin_4_GM000990 | -
Glutamate dehydrogenase (NADP) | L-Glutamate + H2O + Nicotinamide adenine dinucleotide phosphate <-> 2-Oxoglutarate + H+ + Nicotinamide adenine dinucleotide phosphate - reduced + Ammonium | cytosol | 1.4.1.13, 1.4.1.3, 1.4.1.4 | CL_bin_4_GM000990 | -

Genes: CL_bin_4_GM001170, CL_bin_4_GM000990, CL_bin_4_GM001060, CL_bin_4_GM001691, CL_bin_4_GM001555